Genome-scale model of Yarrowia lipolytica W29 (yhong075-sketch/iyali26_gem): Histidine metabolism
Organism: Yarrowia lipolytica
10 reactions and 8 genes.

- ATP + PRPP → diphosphate + 5-phosphoribosyl-ATP + H+_p+1 in the cytoplasm. ATP phosphoribosyltransferase (EC 2.4.2.17), encoded by COBRAProtein191 [YALI1C06626g].
- H2O + L-histidinol phosphate + H+_p+1 → phosphate + L-histidinol in the cytoplasm. histidinol-phosphatase (EC 3.1.3.15), encoded by YALI1_E05963g [YALI1E05963g].
- H2O + 2 NAD + L-histidinol → 2 NADH + L-histidine + H+_p+1 in the cytoplasm. histidinol dehydrogenase (EC 1.1.1.23), encoded by COBRAProtein416 [YALI1A15879g].
- L-glutamate + 3-(imidazol-4-yl)-2-oxopropyl dihydrogen phosphate + 2 H+_p+1 → 2-oxoglutarate + L-histidinol phosphate in the cytoplasm. histidinol-phosphate transaminase (EC 2.6.1.9), encoded by COBRAProtein418 [YALI1E01793g].
- 5-[(5-phospho-1-deoxy-D-ribulos-1-ylamino)methylideneamino]-1-(5-phospho-D-ribosyl)imidazole-4-carboxamide + L-glutamine + 2 H+_p+1 → L-glutamate + AICAR + D-erythro-1-(imidazol-4-yl)glycerol 3-phosphate in the cytoplasm. Imidazole-glycerol-3-phosphate synthase (EC 2.4.2.-, 3.5.1.2), encoded by YALI1_C09467g [YALI1C09467g].
- D-erythro-1-(imidazol-4-yl)glycerol 3-phosphate → H2O + 3-(imidazol-4-yl)-2-oxopropyl dihydrogen phosphate + 2 H+_p+1 in the cytoplasm. imidazoleglycerol-phosphate dehydratase (EC 4.2.1.19), encoded by YALI1_E40305g [YALI1E40305g].
- H2O + 5-phosphoribosyl-ATP + 6 H+_p+1 → diphosphate + 1-(5-phosphoribosyl)-5'-AMP in the cytoplasm. phosphoribosyl-ATP pyrophosphatase (EC 3.6.1.31), encoded by COBRAProtein416 [YALI1A15879g].
- H2O + 1-(5-phosphoribosyl)-5'-AMP → 1-(5-phospho-D-ribosyl)-5-[(5-phospho-D-ribosylamino)methylideneamino]imidazole-4-carboxamide + 4 H+_p+1 in the cytoplasm. phosphoribosyl-AMP cyclohydrolase (EC 3.5.4.19), encoded by COBRAProtein416 [YALI1A15879g].
- 1-(5-phospho-D-ribosyl)-5-[(5-phospho-D-ribosylamino)methylideneamino]imidazole-4-carboxamide → 5-[(5-phospho-1-deoxy-D-ribulos-1-ylamino)methylideneamino]-1-(5-phospho-D-ribosyl)imidazole-4-carboxamide in the cytoplasm. 1-(5-phosphoribosyl)-5-[(5-phosphoribosylamino)methylideneamino)imidazole-4-carboxamide isomerase (EC 5.3.1.16), encoded by COBRAProtein7 [YALI1F07827g].
- S-adenosyl-L-methionine + L-histidine → S-adenosyl-L-homocysteine + N(pros)-methyl-L-histidine + H+_p+1 in the cytoplasm. hnRNP arginine N-methyltransferase (EC 2.1.1.-), encoded by YALI1_E21983g [YALI1E21983g].

Genes: COBRAProtein7, COBRAProtein191, COBRAProtein416, YALI1_E05963g, COBRAProtein418, YALI1_E21983g, YALI1_C09467g, YALI1_E40305g